Citric Acid Cycle in an organism or community that the file does not name
Subsystem of ModelinRefCondition_hgbam_c (bgoli/cbmpy-dev), a genome-scale metabolic model of an organism or community that the file does not name. It holds 7 reactions.
The model file names no subsystems; reactions are grouped by the subsystem or pathway that their identifiers have in BiGG, VMH, KEGG or MetaCyc, so a group may be only a fragment of its pathway.

1. isocitrate dehydrogenase (NADP) (ICDHy)
   NADP+ + Isocitrate => CO2 + NADPH + 2-Oxoglutarate  (cytosol)

2. 2 oxoglutarate decarboxylase (OXGDC), EC 4.1.1.71
   2-Oxoglutarate + H+ => CO2 + Succinic semialdehyde  (cytosol)

3. Succinate dehydrogenase (SUCD1), EC 1.3.5.1
   Succinate [cytosol] + FAD [cytosol] <=> FADH2 [extracellular space] + Fumarate [cytosol]

4. fumarase (FUM), EC 4.2.1.2
   H2O + Fumarate <=> L-Malate  (cytosol)

5. malate dehydrogenase (MDH), EC 1.1.1.299, 1.1.1.37
   NAD+ + L-Malate <=> H+ + NADH + Oxaloacetate  (cytosol)

6. citrate synthase (CS), EC 2.3.3.1, 2.3.3.16, 2.3.3.3
   H2O + Acetyl-CoA + Oxaloacetate => H+ + CoA + Citrate  (cytosol)

7. succinyl-CoA synthetase (ADP-forming) (SUCOAS), EC 6.2.1.5
   ATP + CoA + Succinate <=> ADP + Phosphate + Succinyl-CoA  (cytosol)